One subsystem of Bacillus subtilis subsp. subtilis str. 168_GCF_000009045.1.seed (wupeng1998/PEAR), a genome-scale metabolic model of Bacillus subtilis subsp. subtilis str. 168: 13 reactions and 9 genes.
The model file names no subsystems; reactions are grouped by the subsystem or pathway that their identifiers have in BiGG, VMH, KEGG or MetaCyc, so a group may be only a fragment of its pathway.

- NADP + 2-C-methyl-D-erythritol4-phosphate <-> NADPH + H+ + 1-deoxy-D-xylulose5-phosphate in the cytosol. 1-Deoxy-D-xylulose-5-phosphate isomeroreductase (EC 1.1.1.267), encoded by dxr [NP_389537.2].
- CTP + 2-C-methyl-D-erythritol4-phosphate -> PPi + 4--cytidine5-diphospho-2-C-methyl-D-erythritol in the cytosol. CTP: 2-C-Methyl-D-erythritol 4-phosphate cytidylyltransferase (EC 2.7.7.60), encoded by ispD [NP_387971.1].
- ATP + 4--cytidine5-diphospho-2-C-methyl-D-erythritol -> ADP + H+ + 2-phospho-4--cytidine5-diphospho-2-C-methyl-D-erythritol in the cytosol. ATP:4-(Cytidine 5'-diphospho)-2-C-methyl-D-erythritol 2-phosphotransferase (EC 2.7.1.148), encoded by ispE [NP_387927.1].
- 2-phospho-4--cytidine5-diphospho-2-C-methyl-D-erythritol <-> CMP + 2-C-methyl-D-erythritol2-4-cyclodiphosphate in the cytosol. 2-Phospho-4-(cytidine 5'-diphospho)-2-C-methyl-D-erythritol CMP-lyase (cyclizing) (EC 4.6.1.12), encoded by ispF [NP_387972.1].
- 2 H+ + 2-C-methyl-D-erythritol2-4-cyclodiphosphate + 2 Reducedferredoxin -> H2O + 1-Hydroxy-2-methyl-2-butenyl 4-diphosphate + 2 Oxidizedferredoxin in the cytosol. (E)-4-hydroxy-3-methylbut-2-en-1-yl-diphosphate:oxidized ferredoxinoxidoreductase (hydrating) (EC 1.17.7.1), no gene assigned.
- NADH + H+ + 1-Hydroxy-2-methyl-2-butenyl 4-diphosphate -> H2O + NAD + DMAPP in the cytosol. 1-hydroxy-2-methyl-2-(E)-butenyl 4-diphosphate reductase (dmpp) (EC 1.17.1.2), encoded by ispH [NP_390395.2].
- Isopentenyldiphosphate <-> DMAPP in the cytosol. Isopentenyl-diphosphate delta3-delta2-isomerase (EC 5.3.3.2), encoded by fni [NP_390168.3].
- Isopentenyldiphosphate + DMAPP -> PPi + H+ + Geranyldiphosphate in the cytosol. Dimethylallyl-diphosphate:isopentenyl-diphosphate (EC 2.5.1.1), no gene assigned.
- Isopentenyldiphosphate + Geranyldiphosphate -> PPi + H+ + Farnesyldiphosphate in the cytosol. Geranyl-diphosphate:isopentenyl-diphosphate geranyltrans-transferase (EC 2.5.1.10), encoded by ispA [NP_390308.2].
- 4 Isopentenyldiphosphate + Farnesyldiphosphate -> 4 PPi + 4 H+ + all-trans-Heptaprenyl diphosphate in the cytosol. (2E,6E)-farnesyl-diphosphate:isopentenyl-diphosphate farnesyltranstransferase (adding 4 isopentenyl units) (EC 2.5.1.30), encoded by hepT [NP_390155.1] or hepS [NP_390157.1].
- 5 Isopentenyldiphosphate + Farnesyldiphosphate -> 5 PPi + 5 H+ + Farnesylfarnesylgeraniol in the cytosol. (2E,6E)-farnesyl-diphosphate:isopentenyl-diphosphate farnesyltranstransferase (adding 5 isopentenyl units) (EC 2.5.1.90), no gene assigned.
- NADPH + H+ + 1-Hydroxy-2-methyl-2-butenyl 4-diphosphate -> H2O + NADP + Isopentenyldiphosphate in the cytosol. isopentenyl-diphosphate:NAD(P)+ oxidoreductase (EC 1.17.1.2), encoded by ispH [NP_390395.2].
- 7 Isopentenyldiphosphate + trans,trans,cis-Geranylgeranyl diphosphate -> 7 PPi + 7 H+ + Bactoprenyl diphosphate in the cytosol. (2E,6E)-farnesyl-diphosphate:isopentenyl-diphosphate cistransferase (adding 8 isopentenyl units) (EC 2.5.1.31), no gene assigned.

Genes: dxr, fni, ispF, ispE, ispH, ispD, ispA, hepT, hepS

Subsystem: Terpenoid backbone biosynthesis